pentachlorophenol degradation in an organism or community that the file does not name
Subsystem of filtered-Reactions.tbl (DriesClose/Validation-PaRMMoSaHN), a genome-scale metabolic model of an organism or community that the file does not name. It holds 3 reactions and 4 genes.

1. 3-oxoadipate:NAD+ oxidoreductase (rxn02141_c0), EC 1.3.1.32
   H+ + NADH + Maleylacetate => NAD + 3-Oxoadipate  (cytosol)
   Genes: HFBJIN_04055 or HFBJIN_11770 or HFBJIN_13430 or HFBJIN_25270

2. 3-oxoadipate:NADP+ oxidoreductase (rxn02142_c0), EC 1.3.1.32
   H+ + NADPH + Maleylacetate => NADP + 3-Oxoadipate  (cytosol)
   Genes: HFBJIN_04055 or HFBJIN_11770 or HFBJIN_13430 or HFBJIN_25270

3. maleylacetate reductase (rxn16086_c0), EC 1.3.1.32
   H+ + NADH + 5-Methylmaleylacetate => NAD + 2-Methyl-3-oxoadipate  (cytosol)
   Genes: HFBJIN_04055 or HFBJIN_11770 or HFBJIN_13430 or HFBJIN_25270